33039.31 (emmamglass/ProbioticsAndWomensHealth): Phenylalanine, tyrosine and tryptophan biosynthesis
Organism: Mediterraneibacter torques
19 reactions and 26 genes.
The model file names no subsystems; reactions are grouped by the subsystem or pathway that their identifiers have in BiGG, VMH, KEGG or MetaCyc, so a group may be only a fragment of its pathway.
The model names genes by KEGG entries, such as bop:AXW83_19590. These are probably homologs, not this organism's own genes.

reaction | equation | compartment | EC | gene rule | PMID
rxn19253_c: L-Arogenate hydro-lyase (decarboxylating) | Pretyrosine + H+ => L-Phenylalanine + H2O + CO2 | cytosol | 4.2.1.51, 4.2.1.91 | bop:AXW83_19590 or alq:C7Y71_000395 or rto:RTO_27470 | -
rxn38069_c: Dahpsyn-Rxn.N | Phosphoenolpyruvate + D-Erythrose4-phosphate + H2O => DAHP + Phosphate | cytosol | 2.5.1.54, 4.1.2.15 | rto:RTO_26110 or rgn:RGna_02135 | -
rxn32559_c: 3-Dehydroquinate-Synthase-Rxn.D | DAHP => Phosphate + 5-Dehydroquinate | cytosol | 4.2.3.4 | rto:RTO_26100 | -
rxn30580_c: 3-DEHYDROQUINATE-DEHYDRATASE-RXN | 5-Dehydroquinate <=> H2O + 3-Dehydroshikimate | cytosol | 4.2.1.10 | rto:RTO_15120 | -
rxn27110_c: Shikimate 5-Dehydrogenase | Shikimate + NADP <=> 3-Dehydroshikimate + NADPH + H+ | cytosol | 1.1.1.25, 1.1.1.282 | ptp:RCA23_c30470 or csr:Cspa_c53050 | -
rxn37694_c: L-arogenate:2-oxoglutarate aminotransferase | Oxaloacetate + Pretyrosine <=> L-Aspartate + Prephenate | cytosol | 2.6.1.57, 2.6.1.78 | mdv:C5Q96_00430 | -
rxn33346_c: Prephenate Dehydratase | Prephenate + H+ => Phenylpyruvate + H2O + CO2 | cytosol | 4.2.1.51, 4.2.1.91 | bop:AXW83_19590 or alq:C7Y71_000395 or rto:RTO_27470 | -
rxn33078_c: Prephenate Dehydrogenase | NAD + Prephenate => p-hydroxyphenylpyruvate + NADH + CO2 | cytosol | 1.3.1.12 | rto:RTO_04730 | -
rxn38710_c: ATP:shikimate 3-phosphotransferase | ATP + Shikimate <=> ADP + H+ + 3-phosphoshikimate | cytosol | 2.7.1.71 | csci:HDCHBGLK_03549 or rgn:RGna_12810 | -
rxn33166_c: 3-Phosphoshikimate 1-Carboxyvinyltransferase | 3-phosphoshikimate + Phosphoenolpyruvate => 5-O--1-Carboxyvinyl-3-phosphoshikimate + Phosphate | cytosol | 2.5.1.19 | rto:RTO_04720 | -
rxn32460_c: Chorismate Synthase | 5-O--1-Carboxyvinyl-3-phosphoshikimate => Phosphate + Chorismate | cytosol | 4.2.3.5 | rto:RTO_20010 | -
rxn38043_c: ANS | Chorismate + L-Glutamine => Anthranilate + Pyruvate + L-Glutamate + H+ | cytosol | 4.1.3.27 | ere:EUBREC_2979 or rgn:RGna_10090 | -
rxn38274_c: ANPRT | Anthranilate + PRPP => N-5-phosphoribosyl-anthranilate + PPi + H+ | cytosol | 2.4.2.18 | rgn:RGna_10080 or daa:AKL17_1428 or sat:SYN_02590 | -
rxn28082_c: Pra Isomerase | N-5-phosphoribosyl-anthranilate <=> 1-(2-carboxyphenylamino)-1-deoxyribulose 5-phosphate | cytosol | 5.3.1.24 | rgn:RGna_10070 | -
rxn33706_c: 1-(2-Carboxyphenylamino)-1-deoxy-D-ribulose-5-phosphate | 1-(2-carboxyphenylamino)-1-deoxyribulose 5-phosphate + H+ => H2O + CO2 + Indoleglycerol phosphate | cytosol | 4.1.1.48 | dey:HYN24_12705 or rgn:RGna_10075 | -
rxn33281_c: (1S,2R)-1-C-(Indol-3-Yl)Glycerol 3-Phosphate D-Glyceraldehyde-3-Phosphate-Lyase | Indoleglycerol phosphate <=> Glyceraldehyde3-phosphate + indol | cytosol | 4.1.2.8, 4.2.1.20 | rgn:RGna_10065 or rix:RO1_08030 or rgn:RGna_10060 | -
rxn30979_c: L-Serine hydro-lyase (adding indoleglycerol-phosphate) | L-Serine + indol => H2O + L-Tryptophan | cytosol | 4.2.1.122, 4.2.1.20 | rgn:RGna_10065 or rix:RO1_08030 or rgn:RGna_10060 | -
rxn32242_c: Chorismate Pyruvate-Lyase (Amino-Accepting; Anthranilate-Forming) | NH3 + Chorismate => H2O + Pyruvate + H+ + Anthranilate | cytosol | 4.1.3.27 | ere:EUBREC_2979 or rgn:RGna_10090 | -
rxn33299_c: Chorismate Mutase | Chorismate => Prephenate | cytosol | 5.4.99.5 | rto:RTO_27470 | -